Cardiolipin Biosynthesis CL(8:0/19:0/19:0/a-21:0) (SMP0245229)

Organism: Homo sapiens
Category: Metabolite Pathway / Metabolic

Description:
Cardiolipin (CL) is an important component of the inner mitochondrial membrane where it constitutes about 20% of the total lipid composition. It is essential for the optimal function of numerous enzymes that are involved in mitochondrial energy metabolism (Wikipedia). Cardiolipin biosynthesis occurs mainly in the mitochondria, but there also exists an alternative synthesis route for CDP-diacylglycerol that takes place in the endoplasmic reticulum. This second route may supplement this pathway. All membrane-localized enzymes are coloured dark green in the image. First, dihydroxyacetone phosphate (or glycerone phosphate) from glycolysis is used by the cytosolic enzyme glycerol-3-phosphate dehydrogenase [NAD(+)] to synthesize sn-glycerol 3-phosphate. Second, the mitochondrial outer membrane enzyme glycerol-3-phosphate acyltransferase esterifies an acyl-group to the sn-1 position of sn-glycerol 3-phosphate to form 1-acyl-sn-glycerol 3-phosphate (lysophosphatidic acid or LPA). Third, the enzyme 1-acyl-sn-glycerol-3-phosphate acyltransferase converts LPA into phosphatidic acid (PA or 1,2-diacyl-sn-glycerol 3-phosphate) by esterifying an acyl-group to the sn-2 position of the glycerol backbone. PA is then transferred to the inner mitochondrial membrane to continue cardiolipin synthesis. Fourth, magnesium-dependent phosphatidate cytidylyltransferase catalyzes the conversion of PA into CDP-diacylglycerol. Fifth, CDP-diacylglycerol--glycerol-3-phosphate 3-phosphatidyltransferase synthesizes phosphatidylglycerophosphate (PGP). Sixth, phosphatidylglycerophosphatase and protein-tyrosine phosphatase dephosphorylates PGP to form phosphatidylglycerol (PG). Last, cardiolipin synthase catalyzes the synthesis of cardiolipin by transferring a phosphatidyl group from a second CDP-diacylglycerol to PG. It requires a divalent metal cation cofactor.

Reactions among these elements:
1. Dihydroxyacetone phosphate + NADH => Glycerol 3-phosphate + NAD; catalyst: Glycerol-3-phosphate dehydrogenase [NAD(+)], cytoplasmic (GPD1)
2. Octanoyl-CoA + Glycerol 3-phosphate => Coenzyme A + LysoPA(8:0/0:0); catalyst: Glycerol-3-phosphate acyltransferase (GPAM)
3. LysoPA(8:0/0:0) + Nonadecanoyl-CoA => Coenzyme A + PA(8:0/19:0); catalyst: 1-Acyl-sn-glycerol-3-phosphate acyltransferase epsilon

Proteins:
Glycerol-3-phosphate dehydrogenase [NAD(+)], cytoplasmic (GPD1, P21695); 1-Acyl-sn-glycerol-3-phosphate acyltransferase epsilon (AGPAT5, Q9NUQ2); Phosphatidate cytidylyltransferase 2 (CDS2, O95674); CDP-diacylglycerol--glycerol-3-phosphate 3-phosphatidyltransferase, mitochondrial (PGS1, Q32NB8); Phosphatidylglycerophosphatase and protein-tyrosine phosphatase 1 (PTPMT1, Q8WUK0); Cardiolipin synthase (CRLS1, Q9UJA2); Glycerol-3-phosphate acyltransferase

Genes in the diagram:
GPAM

Metabolites:
Coenzyme A; Cytidine monophosphate; Cytidine triphosphate; Dihydroxyacetone phosphate; Glycerol 3-phosphate; Hydrogen Ion; LysoPA(8:0/0:0); NAD; NADH; Nonadecanoyl-CoA; Octanoyl-CoA; PA(8:0/19:0); PG(16:0/16:0); Phosphate; Pyrophosphate; Water

References:
PMID 16678169, PMID 21173190, PMID 22409430, PMID 16460752, PMID 24549054, PMID 7772607, PMID 14702039, PMID 17974005